Homo sapiens (SystemsBioinformatics/ecmtool): Inositol Phosphate Metabolism
Organism: Homo sapiens
40 reactions and 8 genes.

1. Myo Inositol 1 phosphate synthase (MI1PS), EC 5.5.1.4
   D-Glucose 6-phosphate -> 1D-myo-Inositol 1-phosphate  (cytosol)
   Genes: ISYNA1
   MetaNetX MNXR101571

2. Myo-inositol 1-phosphatase (MI1PP), EC 3.1.3.25
   H2O + 1D-myo-Inositol 1-phosphate -> Myo-Inositol + Phosphate  (cytosol)
   Genes: IMPA1
   Rhea 27670, 27671; KEGG R01185; MetaNetX MNXR101570

3. Phosphatidylinositol-4,5-bisphosphate 5-phosphatase (C16:0, C16:0) (PI45P5P_16_0_16_0)
   H2O + Phosphatidylinositol 4,5-bisphosphate (homo sapiens, C16:0, C16:0) -> 1-Phosphatidyl-1D-myo-inositol 4-phosphate (homo sapiens, C16:0, C16:0) + Phosphate  (cytosol)
   Genes: SYNJ1 or SYNJ1
   MetaNetX MNXR102719

4. Phosphatidylinositol 4-phosphate phospholipase C (C16:0,C16:0) (PI4PLC_16_0_16_0)
   H2O + 1-Phosphatidyl-1D-myo-inositol 4-phosphate (homo sapiens, C16:0, C16:0) -> Diacylglycerol (homo sapiens, C16:0, C16:0) + H+ + 1D-myo-Inositol 1,4-bisphosphate  (cytosol)
   Genes: PLCB3
   MetaNetX MNXR102791

5. Phosphatidylinositol-4-phosphate 4-phosphatase (C16:0,C16:0) (PI4PP_16_0_16_0)
   H2O + 1-Phosphatidyl-1D-myo-inositol 4-phosphate (homo sapiens, C16:0, C16:0) -> Phosphatidylinositol (homo sapiens, C16:0, C16:0) + Phosphate  (cytosol)
   MetaNetX MNXR102809

6. Phosphatidylinositol phospholipase C (C16:0,C16:0) (PIPLC_16_0_16_0)
   H2O + Phosphatidylinositol (homo sapiens, C16:0, C16:0) -> Diacylglycerol (homo sapiens, C16:0, C16:0) + H+ + 1D-myo-Inositol 1-phosphate  (cytosol)
   Genes: PLCB3
   MetaNetX MNXR102852

7. Phosphatidylinositol-4,5-bisphosphate 5-phosphatase (C16:0, C18:1) (PI45P5P_16_0_18_1)
   H2O + Phosphatidylinositol 4,5-bisphosphate (homo sapiens, C16:0, C18:1) -> 1-Phosphatidyl-1D-myo-inositol 4-phosphate (homo sapiens, C16:0, C18:1) + Phosphate  (cytosol)
   Genes: SYNJ1 or SYNJ1
   MetaNetX MNXR102720

8. Phosphatidylinositol 4-phosphate phospholipase C (C16:0,C18:1) (PI4PLC_16_0_18_1)
   H2O + 1-Phosphatidyl-1D-myo-inositol 4-phosphate (homo sapiens, C16:0, C18:1) -> Diacylglycerol (homo sapiens, C16:0, C18:1) cytosol + H+ + 1D-myo-Inositol 1,4-bisphosphate  (cytosol)
   Genes: PLCB3
   MetaNetX MNXR102793

9. Phosphatidylinositol-4-phosphate 4-phosphatase (C16:0,C18:1) (PI4PP_16_0_18_1)
   H2O + 1-Phosphatidyl-1D-myo-inositol 4-phosphate (homo sapiens, C16:0, C18:1) -> Phosphatidylinositol (homo sapiens, C16:0, C18:1) + Phosphate  (cytosol)
   MetaNetX MNXR102810

10. Phosphatidylinositol phospholipase C (C16:0,C18:1) (PIPLC_16_0_18_1)
   H2O + Phosphatidylinositol (homo sapiens, C16:0, C18:1) -> Diacylglycerol (homo sapiens, C16:0, C18:1) cytosol + H+ + 1D-myo-Inositol 1-phosphate  (cytosol)
   Genes: PLCB3
   MetaNetX MNXR102854

11. Phosphatidylinositol-4,5-bisphosphate 5-phosphatase (C16:0, C18:2) (PI45P5P_16_0_18_2)
   H2O + Phosphatidylinositol 4,5-bisphosphate (homo sapiens, C16:0, C18:2) -> 1-Phosphatidyl-1D-myo-inositol 4-phosphate (homo sapiens, C16:0, C18:2) + Phosphate  (cytosol)
   Genes: SYNJ1 or SYNJ1
   MetaNetX MNXR102721

12. Phosphatidylinositol 4-phosphate phospholipase C (C16:0,C18:2) (PI4PLC_16_0_18_2)
   H2O + 1-Phosphatidyl-1D-myo-inositol 4-phosphate (homo sapiens, C16:0, C18:2) -> Diacylglycerol (homo sapiens, C16:0, C18:2) + H+ + 1D-myo-Inositol 1,4-bisphosphate  (cytosol)
   Genes: PLCB3
   MetaNetX MNXR102794

13. Phosphatidylinositol-4-phosphate 4-phosphatase (C16:0,C18:2) (PI4PP_16_0_18_2)
   H2O + 1-Phosphatidyl-1D-myo-inositol 4-phosphate (homo sapiens, C16:0, C18:2) -> Phosphatidylinositol (homo sapiens, C16:0, C18:2) + Phosphate  (cytosol)
   MetaNetX MNXR102811

14. Phosphatidylinositol phospholipase C (C16:0,C18:2) (PIPLC_16_0_18_2)
   H2O + Phosphatidylinositol (homo sapiens, C16:0, C18:2) -> Diacylglycerol (homo sapiens, C16:0, C18:2) + H+ + 1D-myo-Inositol 1-phosphate  (cytosol)
   Genes: PLCB3
   MetaNetX MNXR102855

15. Phosphatidylinositol-4,5-bisphosphate 5-phosphatase (C18:1, C18:1) (PI45P5P_18_1_18_1)
   H2O + Phosphatidylinositol 4,5-bisphosphate (homo sapiens, C18:1, C18:1) -> 1-Phosphatidyl-1D-myo-inositol 4-phosphate (homo sapiens, C18:1, C18:1) + Phosphate  (cytosol)
   Genes: SYNJ1 or SYNJ1
   MetaNetX MNXR102722

16. Phosphatidylinositol 4-phosphate phospholipase C (C18:1,C18:1) (PI4PLC_18_1_18_1)
   H2O + 1-Phosphatidyl-1D-myo-inositol 4-phosphate (homo sapiens, C18:1, C18:1) -> Diacylglycerol (homo sapiens, C18:1, C18:1) + H+ + 1D-myo-Inositol 1,4-bisphosphate  (cytosol)
   Genes: PLCB3
   MetaNetX MNXR102800

17. Phosphatidylinositol-4-phosphate 4-phosphatase (C18:1,C18:1) (PI4PP_18_1_18_1)
   H2O + 1-Phosphatidyl-1D-myo-inositol 4-phosphate (homo sapiens, C18:1, C18:1) -> Phosphatidylinositol (homo sapiens, C18:1, C18:1) + Phosphate  (cytosol)
   MetaNetX MNXR102812

18. Phosphatidylinositol phospholipase C (C18:1,C18:1) (PIPLC_18_1_18_1)
   H2O + Phosphatidylinositol (homo sapiens, C18:1, C18:1) -> Diacylglycerol (homo sapiens, C18:1, C18:1) + H+ + 1D-myo-Inositol 1-phosphate  (cytosol)
   Genes: PLCB3
   MetaNetX MNXR102861

19. Phosphatidylinositol-4,5-bisphosphate 5-phosphatase (C18:1, C18:2) (PI45P5P_18_1_18_2)
   H2O + Phosphatidylinositol 4,5-bisphosphate (homo sapiens, C18:1, C18:2) -> 1-Phosphatidyl-1D-myo-inositol 4-phosphate (homo sapiens, C18:1, C18:2) + Phosphate  (cytosol)
   Genes: SYNJ1 or SYNJ1
   MetaNetX MNXR102723

20. Phosphatidylinositol 4-phosphate phospholipase C (C18:1,C18:2) (PI4PLC_18_1_18_2)
   H2O + 1-Phosphatidyl-1D-myo-inositol 4-phosphate (homo sapiens, C18:1, C18:2) -> Diacylglycerol (homo sapiens, C18:1, C18:2) + H+ + 1D-myo-Inositol 1,4-bisphosphate  (cytosol)
   Genes: PLCB3
   MetaNetX MNXR102801

21. Phosphatidylinositol-4-phosphate 4-phosphatase (C18:1,C18:2) (PI4PP_18_1_18_2)
   H2O + 1-Phosphatidyl-1D-myo-inositol 4-phosphate (homo sapiens, C18:1, C18:2) -> Phosphatidylinositol (homo sapiens, C18:1, C18:2) + Phosphate  (cytosol)
   MetaNetX MNXR102813

22. Phosphatidylinositol phospholipase C (C18:1,C18:2) (PIPLC_18_1_18_2)
   H2O + Phosphatidylinositol (homo sapiens, C18:1, C18:2) -> Diacylglycerol (homo sapiens, C18:1, C18:2) + H+ + 1D-myo-Inositol 1-phosphate  (cytosol)
   Genes: PLCB3
   MetaNetX MNXR102862

23. Phosphatidylinositol-4,5-bisphosphate 5-phosphatase (C18:2, C16:0) (PI45P5P_18_2_16_0)
   H2O + Phosphatidylinositol 4,5-bisphosphate (homo sapiens, C18:2, C16:0) -> 1-Phosphatidyl-1D-myo-inositol 4-phosphate (homo sapiens, C18:2, C16:0) + Phosphate  (cytosol)
   Genes: SYNJ1 or SYNJ1
   MetaNetX MNXR102724

24. Phosphatidylinositol 4-phosphate phospholipase C (C18:2,C16:0) (PI4PLC_18_2_16_0)
   H2O + 1-Phosphatidyl-1D-myo-inositol 4-phosphate (homo sapiens, C18:2, C16:0) -> Diacylglycerol (homo sapiens, C18:2, C16:0) + H+ + 1D-myo-Inositol 1,4-bisphosphate  (cytosol)
   Genes: PLCB3
   MetaNetX MNXR102803

25. Phosphatidylinositol-4-phosphate 4-phosphatase (C18:2,C16:0) (PI4PP_18_2_16_0)
   H2O + 1-Phosphatidyl-1D-myo-inositol 4-phosphate (homo sapiens, C18:2, C16:0) -> Phosphatidylinositol (homo sapiens, C18:2, C16:0) + Phosphate  (cytosol)
   MetaNetX MNXR102814

26. Phosphatidylinositol phospholipase C (C18:2,C16:0) (PIPLC_18_2_16_0)
   H2O + Phosphatidylinositol (homo sapiens, C18:2, C16:0) -> Diacylglycerol (homo sapiens, C18:2, C16:0) + H+ + 1D-myo-Inositol 1-phosphate  (cytosol)
   Genes: PLCB3
   MetaNetX MNXR102864

27. Phosphatidylinositol-4,5-bisphosphate 5-phosphatase (C18:2, C18:1) (PI45P5P_18_2_18_1)
   H2O + Phosphatidylinositol 4,5-bisphosphate (homo sapiens, C18:2, C18:1) -> 1-Phosphatidyl-1D-myo-inositol 4-phosphate (homo sapiens, C18:2, C18:1) + Phosphate  (cytosol)
   Genes: SYNJ1 or SYNJ1
   MetaNetX MNXR102725

28. Phosphatidylinositol 4-phosphate phospholipase C (C18:2,C18:1) (PI4PLC_18_2_18_1)
   H2O + 1-Phosphatidyl-1D-myo-inositol 4-phosphate (homo sapiens, C18:2, C18:1) -> Diacylglycerol (homo sapiens, C18:2, C18:1) + H+ + 1D-myo-Inositol 1,4-bisphosphate  (cytosol)
   Genes: PLCB3
   MetaNetX MNXR102804

29. Phosphatidylinositol-4-phosphate 4-phosphatase (C18:2,C18:1) (PI4PP_18_2_18_1)
   H2O + 1-Phosphatidyl-1D-myo-inositol 4-phosphate (homo sapiens, C18:2, C18:1) -> Phosphatidylinositol (homo sapiens, C18:2, C18:1) + Phosphate  (cytosol)
   MetaNetX MNXR102815

30. Phosphatidylinositol phospholipase C (C18:2,C18:1) (PIPLC_18_2_18_1)
   H2O + Phosphatidylinositol (homo sapiens, C18:2, C18:1) -> Diacylglycerol (homo sapiens, C18:2, C18:1) + H+ + 1D-myo-Inositol 1-phosphate  (cytosol)
   Genes: PLCB3
   MetaNetX MNXR102865

31. Phosphatidylinositol 4,5-bisphosphate phospholipase C (C16:0, C16:0) (PI45PLC_16_0_16_0)
   H2O + Phosphatidylinositol 4,5-bisphosphate (homo sapiens, C16:0, C16:0) -> Diacylglycerol (homo sapiens, C16:0, C16:0) + H+ + 1D myo Inositol 1 4 5 trisphosphate C6H9O15P3  (cytosol)
   Genes: PLCB3
   MetaNetX MNXR102728

32. Inositol-1,4,5-trisphosphate 3-kinase (MI145PK)
   ATP C10H12N5O13P3 + 1D myo Inositol 1 4 5 trisphosphate C6H9O15P3 -> ADP C10H12N5O10P2 + H+ + 1D myo Inositol 1 3 4 5 tetrakisphosphate C6H8O18P4  (cytosol)
   Genes: ITPKA or ITPKB or ITPKC
   MetaNetX MNXR101564

33. D-myo-Inositol 1,3,4,5-tetrakisphosphate 5-phosphohydrolase (MI1345PP)
   H2O + 1D myo Inositol 1 3 4 5 tetrakisphosphate C6H8O18P4 -> 1D-myo-Inositol 1,3,4-trisphosphate + Phosphate  (cytosol)
   Genes: SYNJ1 or INPP5D or SYNJ1
   MetaNetX MNXR100889

34. D-myo-Inositol-1,4,5-trisphosphate 5-phosphohydrolase (MI145PP)
   H2O + 1D myo Inositol 1 4 5 trisphosphate C6H9O15P3 -> 1D-myo-Inositol 1,4-bisphosphate + Phosphate  (cytosol)
   Genes: SYNJ1 or INPP5D or SYNJ1
   MetaNetX MNXR101565

35. Phosphatidylinositol 4,5-bisphosphate phospholipase C (C16:0, C18:1) (PI45PLC_16_0_18_1)
   H2O + Phosphatidylinositol 4,5-bisphosphate (homo sapiens, C16:0, C18:1) -> Diacylglycerol (homo sapiens, C16:0, C18:1) cytosol + H+ + 1D myo Inositol 1 4 5 trisphosphate C6H9O15P3  (cytosol)
   Genes: PLCB3
   MetaNetX MNXR102730

36. Phosphatidylinositol 4,5-bisphosphate phospholipase C (C16:0, C18:2) (PI45PLC_16_0_18_2)
   H2O + Phosphatidylinositol 4,5-bisphosphate (homo sapiens, C16:0, C18:2) -> Diacylglycerol (homo sapiens, C16:0, C18:2) + H+ + 1D myo Inositol 1 4 5 trisphosphate C6H9O15P3  (cytosol)
   Genes: PLCB3
   MetaNetX MNXR102731

37. Phosphatidylinositol 4,5-bisphosphate phospholipase C (C18:1, C18:1) (PI45PLC_18_1_18_1)
   H2O + Phosphatidylinositol 4,5-bisphosphate (homo sapiens, C18:1, C18:1) -> Diacylglycerol (homo sapiens, C18:1, C18:1) + H+ + 1D myo Inositol 1 4 5 trisphosphate C6H9O15P3  (cytosol)
   Genes: PLCB3
   MetaNetX MNXR102737

38. Phosphatidylinositol 4,5-bisphosphate phospholipase C (C18:1, C18:2) (PI45PLC_18_1_18_2)
   H2O + Phosphatidylinositol 4,5-bisphosphate (homo sapiens, C18:1, C18:2) -> Diacylglycerol (homo sapiens, C18:1, C18:2) + H+ + 1D myo Inositol 1 4 5 trisphosphate C6H9O15P3  (cytosol)
   Genes: PLCB3
   MetaNetX MNXR102738

39. Phosphatidylinositol 4,5-bisphosphate phospholipase C (C18:2, C16:0) (PI45PLC_18_2_16_0)
   H2O + Phosphatidylinositol 4,5-bisphosphate (homo sapiens, C18:2, C16:0) -> Diacylglycerol (homo sapiens, C18:2, C16:0) + H+ + 1D myo Inositol 1 4 5 trisphosphate C6H9O15P3  (cytosol)
   Genes: PLCB3
   MetaNetX MNXR102740

40. Phosphatidylinositol 4,5-bisphosphate phospholipase C (C18:2, C18:1) (PI45PLC_18_2_18_1)
   H2O + Phosphatidylinositol 4,5-bisphosphate (homo sapiens, C18:2, C18:1) -> Diacylglycerol (homo sapiens, C18:2, C18:1) + H+ + 1D myo Inositol 1 4 5 trisphosphate C6H9O15P3  (cytosol)
   Genes: PLCB3
   MetaNetX MNXR102741

Genes: SYNJ1, INPP5D, ITPKA, ITPKB, ITPKC, IMPA1, ISYNA1, PLCB3